One subsystem of iSynCJ816 (knicos/GEM), a genome-scale metabolic model of Synechocystis sp. PCC 6803: 120 reactions and 109 genes.

- H+ [extracellular] <=> H+ [periplasm]. proton transport via diffusion (extracellular to cytosol), no gene assigned.
- Oxygen [extracellular] <=> Oxygen [periplasm]. oxygen transport via diffusion (extracellular to periplasm), no gene assigned.
- CO2 [extracellular] <=> CO2 [periplasm]. carbon dioxide transport via diffusion (extracellular to periplasm), no gene assigned.
- CO2 [cytosol] => CO2 [periplasm]. CO2 transport via diffusion ( cytosol to periplasm ), no gene assigned.
- H2O [extracellular] <=> H2O [periplasm]. H2O transport via diffusion (extracellular to periplasm), no gene assigned.
- HCO3 [extracellular] <=> HCO3 [periplasm]. Bicarbonate transport via diffusion (extracellular to periplasm), no gene assigned.
- ATP [cytosol] + H2O [cytosol] + HCO3 [periplasm] => ADP [cytosol] + H+ [cytosol] + HCO3 [cytosol] + Orthophosphate [cytosol]. Bicarbonate transport via ABC system (cytosol), encoded by slr0040 and slr0041 and slr0043 and slr0044.
- HCO3 [cytosol] => HCO3 [carboxysome]. HCO3 transport via diffusion (cytosol to carboxysome), no gene assigned.
- HCO3 [periplasm] + Sodium cation [periplasm] => HCO3 [cytosol] + Sodium cation [cytosol]. Bicarbonate transport (Na/HCO3 cotransport cytosol), encoded by slr1512 or sll0834.
- H+ [periplasm] + Sodium cation [cytosol] <=> H+ [cytosol] + Sodium cation [periplasm]. sodium transport out via proton antiport (cytoplasm to periplasm), encoded by slr1727 or sll0273 or slr1595 or sll0689 or slr0415 or sll0556.
- Sodium cation [extracellular] <=> Sodium cation [periplasm]. sodium transport via diffusion (extracellular to periplasm), no gene assigned.
- L-Glutamate [periplasm] + Sodium cation [periplasm] => L-Glutamate [cytosol] + Sodium cation [cytosol]. Na+/glutamate symport (periplasm), encoded by (sll1102 and sll1103 and sll1104) or (slr1145).
- Potassium cation [periplasm] + Sodium cation [periplasm] => Potassium cation [cytosol] + Sodium cation [cytosol]. potassium/sodium symport system (periplasm), encoded by sll0493 and slr1509.
- D-Glucose [extracellular] <=> D-Glucose [periplasm]. glucose transport via diffusion (extracellular to periplasm), no gene assigned.
- D-Glucose [periplasm] + H+ [periplasm] <=> D-Glucose [cytosol] + H+ [cytosol]. D-glucose transport in via proton symport (periplasm), encoded by sll0771.
- L-Glutamine [extracellular] <=> L-Glutamine [periplasm]. L-glutamine transport via diffusion (extracellular to periplasm), no gene assigned.
- ATP [cytosol] + L-Glutamine [periplasm] + H2O [cytosol] => ADP [cytosol] + L-Glutamine [cytosol] + H+ [cytosol] + Orthophosphate [cytosol]. L-glutamine transport via ABC system (periplasm) (EC 3.6.3.-), encoded by sll1270 and slr1735.
- L-Arginine [extracellular] <=> L-Arginine [periplasm]. L-arginine transport via diffusion (extracellular to periplasm), no gene assigned.
- L-Arginine [periplasm] + ATP [cytosol] + H2O [cytosol] => ADP [cytosol] + L-Arginine [cytosol] + H+ [cytosol] + Orthophosphate [cytosol]. L-arginine transport via ABC system (periplasm) (EC 3.6.3.-), encoded by sll1270 and slr1735.
- L-Glutamate [extracellular] <=> L-Glutamate [periplasm]. L-glutamate transport via diffusion (extracellular to periplasm), no gene assigned.
- L-Glutamate [periplasm] + H+ [periplasm] => L-Glutamate [cytosol] + H+ [cytosol]. TRAP system glutamate simport (periplasm), encoded by sll1102 and sll1103 and sll1104.
- L-Histidine [extracellular] <=> L-Histidine [periplasm]. L-histidine transport via diffusion (extracellular to periplasm), no gene assigned.
- ATP [cytosol] + H2O [cytosol] + L-Histidine [periplasm] => ADP [cytosol] + H+ [cytosol] + L-Histidine [cytosol] + Orthophosphate [cytosol]. L-histidine transport via ABC system (periplasm) (EC 3.6.3.21), encoded by slr0467 and slr0559 and sll0146 and slr0949 and slr1881.
- Urea [extracellular] <=> Urea [periplasm]. Urea transport via diffusion (extracellular to periplasm), no gene assigned.
- ATP [cytosol] + H2O [cytosol] + Urea [periplasm] => ADP [cytosol] + H+ [cytosol] + Orthophosphate [cytosol] + Urea [cytosol]. Urea transport via ABC system (periplasm), encoded by slr0447 and slr1200 and slr1201 and sll0764 and sll0374.
- Nitrate [extracellular] <=> Nitrate [periplasm]. nitrate transport via diffusion (extracellular to periplasm), no gene assigned.
- ATP [cytosol] + H2O [cytosol] + Nitrate [periplasm] => ADP [cytosol] + H+ [cytosol] + Nitrate [cytosol] + Orthophosphate [cytosol]. Nitrate transport via ABC system (periplasm) (EC 3.6.3.26), encoded by ((sll0473 and sll1080) or sll1450) and (sll1081 or sll1451) and sll1452 and (sll1453 or sll1082).
- NH4+ [extracellular] <=> NH4+ [periplasm]. ammonia transport via diffusion (extracellular to periplasm), no gene assigned.
- H+ [periplasm] + NH4+ [periplasm] => H+ [cytosol] + NH4+ [cytosol]. ammonia ireversible transport (periplasm), encoded by sll0108 or sll0537 or sll1017.
- Sulfate [extracellular] <=> Sulfate [periplasm]. sulfate transport via diffusion (extracellular to periplasm), encoded by slr0096.
- ATP [cytosol] + H2O [cytosol] + Sulfate [periplasm] => ADP [cytosol] + H+ [cytosol] + Orthophosphate [cytosol] + Sulfate [cytosol]. sulfate transport via ABC system (periplasm) (EC 3.6.3.25), encoded by slr1452 and slr1453 and slr1454 and slr1455.
- ATP [cytosol] + H2O [cytosol] + Orthophosphate [periplasm] => ADP [cytosol] + H+ [cytosol] + 2 Orthophosphate [cytosol]. phosphate transport via ABC system (uptake, periplasm) (EC 3.6.3.27), encoded by (sll0540 and sll0679 and sll0680 and sll0681 and sll0682 and sll0683 and sll0684) or (slr1247 and slr1248 and slr1249 and slr1250).
- Orthophosphate [extracellular] <=> Orthophosphate [periplasm]. phosphate transport via diffusion (extracellular to periplasm), no gene assigned.
- ATP [cytosol] + Iron chelate [extracellular] + H2O [cytosol] => ADP [cytosol] + Iron chelate [cytosol] + H+ [cytosol] + Orthophosphate [cytosol]. Iron chelate transport via ABC system (EC 3.6.3.34), encoded by slr1316 and slr1317 and slr1318 and slr1319 and sll1202 and slr1491 and slr1492.
- Manganese [extracellular] <=> Manganese [periplasm]. Manganese (Mn+2) transport via diffusion (extracellular to periplasm), no gene assigned.
- ATP [cytosol] + H2O [cytosol] + Manganese [periplasm] => ADP [cytosol] + H+ [cytosol] + Manganese [cytosol] + Orthophosphate [cytosol]. manganese (Mn+2) transport in via ABC system (periplasm), encoded by sll1598 and sll1599 and sll1600.
- H+ [periplasm] + Manganese [periplasm] => H+ [cytosol] + Manganese [cytosol]. manganese (Mn+2) transport in via proton symport (periplasm), encoded by (sll1599) and (sll1600) and (sll1598).
- Potassium cation [extracellular] <=> Potassium cation [periplasm]. Potasium transport via diffusion (extracellular to periplasm), no gene assigned.
- ATP [cytosol] + H2O [cytosol] + Potassium cation [periplasm] => ADP [cytosol] + H+ [cytosol] + Potassium cation [cytosol] + Orthophosphate [cytosol]. potassium transport via ABC system (periplasm) (EC 3.6.3.12), encoded by slr1728 and slr1729 and slr1730 and slr1731 and slr0773.
- H+ [periplasm] + Potassium cation [periplasm] => H+ [cytosol] + Potassium cation [cytosol]. Potasium irreversible symport (periplasm), encoded by (sll0493 and slr1509) and slr0773.
- Zinc cation [extracellular] <=> Zinc cation [periplasm]. zinc (Zn+2) transport via diffusion (extracellular to periplasm), no gene assigned.
- ATP [cytosol] + H2O [cytosol] + Zinc cation [periplasm] => ADP [cytosol] + H+ [cytosol] + Orthophosphate [cytosol] + Zinc cation [cytosol]. zinc (Zn+2) transport via ABC system (periplasm) (EC 3.6.3.-), encoded by slr2043 and slr2044 and slr2045.
- ATP [cytosol] + H2O [cytosol] + Zinc cation [cytosol] => ADP [cytosol] + H+ [cytosol] + Orthophosphate [cytosol] + Zinc cation [periplasm]. zinc (Zn+2) transport via ABC system (ATPase, exporting) (EC 3.6.3.-), encoded by slr0798 or slr0797.
- Nickel [extracellular] <=> Nickel [periplasm]. Ni (Ni+2) transport via diffusion (extracellular to periplasm), no gene assigned.
- ATP [cytosol] + H2O [cytosol] + Nickel [periplasm] => ADP [cytosol] + H+ [cytosol] + Nickel [cytosol] + Orthophosphate [cytosol]. Nickle (Ni+2) ABC transporter (periplasm), encoded by sll0383 and sll0384 and sll0385 and slr1978 and sll1623 and slr0354.
- Cobalt ion [extracellular] <=> Cobalt ion [periplasm]. cobalt (Co+2) transport via diffusion (extracellular to periplasm), no gene assigned.
- ATP [cytosol] + Cobalt ion [periplasm] + H2O [cytosol] => ADP [cytosol] + Cobalt ion [cytosol] + H+ [cytosol] + Orthophosphate [cytosol]. Cobalt (Co+2) ABC transporter (periplasm), encoded by sll0383 and sll0384 and sll0385 and slr1978 and sll1623 and slr0354.
- ATP [cytosol] + Cobalt ion [cytosol] + H2O [cytosol] => ADP [cytosol] + Cobalt ion [periplasm] + H+ [cytosol] + Orthophosphate [cytosol]. Cobalt (Co+2) ABC transporter (periplasm), encoded by (sll0383 and sll0384 and sll0385 and slr1978 and sll1623 and slr0354) or (slr0797).
- Fe2+ [extracellular] <=> Fe2+ [periplasm]. iron (II) transport via diffusion (extracellular to periplasm), encoded by slr1392.
- Fe2+ [periplasm] + GTP [cytosol] + H2O [cytosol] => Fe2+ [cytosol] + GDP [cytosol] + H+ [cytosol] + Orthophosphate [cytosol]. iron (II) transport via ABC system (periplasm), encoded by slr1392.
- Fe2+ [periplasm] + ATP [cytosol] + H2O [cytosol] => Fe2+ [cytosol] + ADP [cytosol] + H+ [cytosol] + Orthophosphate [cytosol]. iron (II) transport via ABC system (periplasm), encoded by slr1392.
- Magnesium cation [extracellular] <=> Magnesium cation [periplasm]. magnesium (Mg+2) transport via diffusion (extracellular to periplasm), encoded by sll0507 or sll0671.
- ATP [cytosol] + H2O [cytosol] + Magnesium cation [periplasm] => ADP [cytosol] + H+ [cytosol] + Magnesium cation [cytosol] + Orthophosphate [cytosol]. magnesium (+2) transport in via P-type Atpase, encoded by slr0014 and slr1216.
- Calcium cation [extracellular] <=> Calcium cation [periplasm]. calcium (Ca+2) transport via diffusion (extracellular to periplasm) (EC 3.6.3.8), encoded by slr1336.
- ATP [cytosol] + Calcium cation [periplasm] + H2O [cytosol] => ADP [cytosol] + Calcium cation [cytosol] + H+ [cytosol] + Orthophosphate [cytosol]. calcium transport via ABC system (periplasm) (EC 3.6.3.8), encoded by sll0672 or sll1614.
- Calcium cation [cytosol] + H+ [periplasm] => Calcium cation [periplasm] + H+ [cytosol]. calcium (Ca+2) transport out via proton antiport (periplasm), encoded by slr1336.
- Copper [extracellular] <=> Copper [periplasm]. copper (Cu+2) transport via diffusion (extracellular to periplasm), no gene assigned.
- ATP [cytosol] + Copper [periplasm] + H2O [cytosol] => ADP [cytosol] + Copper [cytosol] + H+ [cytosol] + Orthophosphate [cytosol]. Copper (Cu+2) ABC transporter (periplasm) (EC 3.6.3.4), encoded by sll1920 or slr1950.
- ATP [cytosol] + Copper [cytosol] + H2O [cytosol] => ADP [cytosol] + Copper [thylakoidMembrane] + H+ [cytosol] + Orthophosphate [cytosol]. Copper (Cu+2) ABC transporter (periplasm) (EC 3.6.3, 3.6.3.4), encoded by sll1920.
- Molybdate [extracellular] <=> Molybdate [periplasm]. molybdate transport via diffusion (extracellular to periplasm), no gene assigned.
- ATP [cytosol] + H2O [cytosol] + Molybdate [periplasm] => ADP [cytosol] + H+ [cytosol] + Molybdate [cytosol] + Orthophosphate [cytosol]. molybdate transport via ABC system (periplasm) (EC 3.6.3.29), encoded by sll0738 and sll0739.
- Fe3+ [extracellular] <=> Fe2+ [periplasm]. iron (III) transport via diffusion (extracellular to periplasm), no gene assigned.
- ATP [cytosol] + Fe2+ [periplasm] + H2O [cytosol] => ADP [cytosol] + Fe3+ [cytosol] + H+ [cytosol] + Orthophosphate [cytosol]. iron (III) transport via ABC system (EC 3.6.3.30), encoded by (sll0237 and sll0238 and sll0240 and sll1878) or (slr1295 and slr0513 and slr0327 and sll1878).
- Putrescine [extracellular] <=> Putrescine [periplasm]. putrescine transport via diffusion (extracellular to periplasm), no gene assigned.
- ATP [cytosol] + H2O [cytosol] + Putrescine [periplasm] => ADP [cytosol] + H+ [cytosol] + Orthophosphate [cytosol] + Putrescine [cytosol]. putrescine transport via ABC system (periplasm) (EC 3.6.3.31), encoded by slr0401.
- H+ [periplasm] + Putrescine [periplasm] => H+ [cytosol] + Putrescine [cytosol]. putrescine transport in via proton symport, no gene assigned.
- Spermidine [extracellular] <=> Spermidine [periplasm]. spermidine transport via diffusion (extracellular to periplasm), no gene assigned.
- ATP [cytosol] + H2O [cytosol] + Spermidine [periplasm] => ADP [cytosol] + H+ [cytosol] + Orthophosphate [cytosol] + Spermidine [cytosol]. spermidine transport via ABC system (periplasm) (EC 3.6.3.31), encoded by slr0401.
- H+ [periplasm] + Spermidine [periplasm] => H+ [cytosol] + Spermidine [cytosol]. spermidine transport in via proton symport, no gene assigned.
- 5-Deoxy-D-ribose [cytosol] => 5-Deoxy-D-ribose [extracellular]. 5-Deoxy-D-ribose transport by diffusion, no gene assigned.
- S-Methyl-5-thio-D-ribulose 1-phosphate [cytosol] => S-Methyl-5-thio-D-ribulose 1-phosphate [extracellular]. S-methyl-5-thio-D-ribose 1-phosphate transport via diffusion, no gene assigned.
- 4-Cresol [cytosol] => 4-Cresol [extracellular]. Cresol transport via diffusion, no gene assigned.
- CO [extracellular] <=> Carbon monoxide [periplasm]. co transport via diffusion (extracellular to periplasm), no gene assigned.
- Carbon monoxide [periplasm] <=> CO [cytosol]. co transport via diffusion (periplasm to cytosol), no gene assigned.
- H+ [cytosol] <=> H+ [carboxysome]. proton transport via diffusion (cytoplasm to carboxysome), no gene assigned.
- Oxygen [cytosol] => Oxygen [carboxysome]. oxygen transport via diffusion (cytoplasm to carboxysome), no gene assigned.
- D-Ribulose 1,5-bisphosphate [cytosol] <=> D-Ribulose 1,5-bisphosphate [carboxysome]. ribulose 1,5-bisphosphate transport via diffusion (cytosol to carboxysome), no gene assigned.
- 3-Phospho-D-glycerate [carboxysome] <=> 3-Phospho-D-glycerate [cytosol]. 3-phosphoglycerate transport via diffusion (cytosol to carboxysome), no gene assigned.
- 2-Phosphoglycolate [carboxysome] => 2-Phosphoglycolate [cytosol]. 2-phosphoglycolate transport via diffusion (cytosol to carboxysome), no gene assigned.
- H2O [cytosol] <=> H2O [thylakoidLumen]. H2O transport via diffusion (thylakoidLumen), encoded by slr2057.
- Oxygen [thylakoidLumen] <=> Oxygen [cytosol]. Oxygen transport via diffusion (thylakoid), no gene assigned.
- Plastoquinone-9 [cytosol] <=> Plastoquinone-9 [thylakoidMembrane]. PQ9 transport via diffusion (thylakoid), no gene assigned.
- H2O [periplasm] <=> H2O [cytosol]. H2O transport via diffusion (periplasm), encoded by slr2057.
- Oxygen [periplasm] <=> Oxygen [cytosol]. O2 transport (diffusion), pp, no gene assigned.
- Plastoquinone-9 [cytosol] <=> Plastoquinone-9 [cytosolicMembrane]. PQ9 transport via diffusion (cytosolic membrane), no gene assigned.
- 2-(beta-D-Glucosyl)-sn-glycerol [extracellular] <=> 2-(beta-D-Glucosyl)-sn-glycerol [periplasm]. Glucosylglycerol transport via diffusion (extracellular to periplasm), no gene assigned.
- 2-(beta-D-Glucosyl)-sn-glycerol [periplasm] + ATP [cytosol] + H2O [cytosol] => 2-(beta-D-Glucosyl)-sn-glycerol [cytosol] + ADP [cytosol] + H+ [cytosol] + Orthophosphate [cytosol]. Glucosylglycerol ABC transporter (periplasm), encoded by slr0529 and slr0530 and slr0531 and slr0747.
- Sucrose [extracellular] <=> Sucrose [periplasm]. sucrose transport transport via diffusion (extracellular to periplasm), no gene assigned.
- ATP [cytosol] + H2O [cytosol] + Sucrose [periplasm] => ADP [cytosol] + H+ [cytosol] + Orthophosphate [cytosol] + Sucrose [cytosol]. sucrose ABC transporter (periplasm), encoded by slr0529 and slr0530 and slr0531 and slr0747.
- Light [extracellular] <=> Light [thylakoidMembrane]. light energy transfer to thylakoid, no gene assigned.
- Acetate [extracellular] <=> Acetate [periplasm]. acetate transport via diffusion (extracellular to periplasm) (EC 3.1.3.5), no gene assigned.
- Acetate [periplasm] + H+ [periplasm] <=> Acetate [cytosol] + H+ [cytosol]. acetate  reversible transport via proton symport (periplasm), no gene assigned.
- 2-Oxoglutarate [extracellular] <=> 2-Oxoglutarate [periplasm]. alpha-ketoglutarate transport via diffusion (extracellular to periplasm), no gene assigned.
- 2-Oxoglutarate [periplasm] + H+ [periplasm] <=> 2-Oxoglutarate [cytosol] + H+ [cytosol]. alpha-ketoglutarate transport via diffusion (periplasm to cytosol), no gene assigned.
- L-Alanine [extracellular] <=> L-Alanine [periplasm]. L-alanine transport via diffusion (extracellular to periplasm), no gene assigned.
- L-Alanine [periplasm] + ATP [cytosol] + H2O [cytosol] => ADP [cytosol] + L-Alanine [cytosol] + H+ [cytosol] + Orthophosphate [cytosol]. L-alanine transport via ABC system (periplasm), encoded by slr0559 and sll0146 and slr0949 and slr0467 and slr1881.
- Citrate [extracellular] <=> Citrate [periplasm]. citrate transport via diffusion (extracellular to periplasm), no gene assigned.
- Citrate [periplasm] + H+ [periplasm] <=> Citrate [cytosol] + H+ [cytosol]. pyruvate transport via diffusion (periplasm to cytosol), no gene assigned.
- Cyanate [extracellular] <=> Cyanate [periplasm]. Cyanate transport via diffusion (extracellular to periplasm), no gene assigned.
- Cyanate [periplasm] + H+ [periplasm] => Cyanate [cytosol] + H+ [cytosol]. Cyanate transport via proton symport (periplasm), no gene assigned.
- D-Fructose [extracellular] <=> D-Fructose [periplasm]. D-fructose transport via diffusion (extracellular to periplasm), no gene assigned.
- D-Fructose [periplasm] + H+ [periplasm] => D-Fructose [cytosol] + H+ [cytosol]. D-fructose transport in via proton symport (periplasm), encoded by sll0771.
- Fumarate [extracellular] <=> Fumarate [periplasm]. fumarate transport via diffusion (extracellular to periplasm), no gene assigned.
- Fumarate [periplasm] + H+ [periplasm] <=> Fumarate [cytosol] + H+ [cytosol]. fumarate transport via diffusion (periplasm to cytosol), no gene assigned.
- Glycine [extracellular] <=> Glycine [periplasm]. Glycine transport via diffusion (extracellular to periplasm), no gene assigned.
- ATP [cytosol] + Glycine [periplasm] + H2O [cytosol] => ADP [cytosol] + Glycine [cytosol] + H+ [cytosol] + Orthophosphate [cytosol]. glycine transport via ABC system, encoded by slr0559 and sll0146 and slr0949 and slr0467 and slr1881.
- L-Leucine [extracellular] <=> L-Leucine [periplasm]. L-leucine transport via diffusion (extracellular to periplasm), no gene assigned.
- ATP [cytosol] + H2O [cytosol] + L-Leucine [periplasm] => ADP [cytosol] + H+ [cytosol] + L-Leucine [cytosol] + Orthophosphate [cytosol]. L-leucine transport via ABC system (periplasm), encoded by slr0559 and sll0146 and slr0949 and slr0467 and slr1881.
- L-Lysine [extracellular] <=> L-Lysine [periplasm]. L-lysine transport via diffusion (extracellular to periplasm), no gene assigned.
- ATP [cytosol] + H2O [cytosol] + L-Lysine [periplasm] => ADP [cytosol] + H+ [cytosol] + L-Lysine [cytosol] + Orthophosphate [cytosol]. L-lysine transport via ABC system (periplasm) (EC 3.6.3.21), encoded by slr1735 and sll1270.
- (S)-Malate [extracellular] <=> (S)-Malate [periplasm]. Malate transport via diffusion (extracellular to periplasm), no gene assigned.
- H+ [periplasm] + (S)-Malate [periplasm] <=> H+ [cytosol] + (S)-Malate [cytosol]. Malate transport via diffusion (periplasm to cytosol), no gene assigned.
- L-Proline [extracellular] <=> L-Proline [periplasm]. L-proline transport via diffusion (extracellular to periplasm), no gene assigned.
- ATP [cytosol] + H2O [cytosol] + L-Proline [periplasm] => ADP [cytosol] + H+ [cytosol] + Orthophosphate [cytosol] + L-Proline [cytosol]. L-proline transport via ABC system (periplasm), encoded by slr0559 and sll0146 and slr0949 and slr0467 and slr1881.
- Pyruvate [extracellular] <=> Pyruvate [periplasm]. pyruvate transport via diffusion (extracellular to periplasm), no gene assigned.
- H+ [periplasm] + Pyruvate [periplasm] <=> H+ [cytosol] + Pyruvate [cytosol]. pyruvate transport via diffusion (periplasm to cytosol), no gene assigned.
- L-Serine [extracellular] <=> L-Serine [periplasm]. L-serine transport via diffusion (extracellular to periplasm), no gene assigned.
- ATP [cytosol] + H2O [cytosol] + L-Serine [periplasm] => ADP [cytosol] + H+ [cytosol] + Orthophosphate [cytosol] + L-Serine [cytosol]. L-serine transport via ABC system (periplasm), encoded by slr0559 and sll0146 and slr0949 and slr0467 and slr1881.
- Succinate [extracellular] <=> Succinate [periplasm]. succinate transport via diffusion (extracellular to periplasm), no gene assigned.
- H+ [periplasm] + Succinate [periplasm] <=> H+ [cytosol] + Succinate [cytosol]. succinate transport via diffusion (periplasm to cytosol), no gene assigned.

Subsystem: Transport